Reactions with no subsystem in Betaproteobacteria bacterium (part 2 of 2)
Subsystem of Betaproteobacteria_bacterium (AuReMe/HoloInteract), a genome-scale metabolic model of Betaproteobacteria bacterium. It holds 373 reactions and 355 genes.

193. lytic murein transglycosylase B
   a nascent peptidoglycan (meso-DAP containing) => a nascent peptidoglycan (meso-DAP containing) with GlcNAc non-reducing terminus + a mature peptidoglycan (with L-alanyl-γ-D-glutamyl-meso-2,6-diaminopimeloyl-D-alanine tetrapeptide)  (cytosol)
   Genes: (IPN24_14360) or (IPN24_15240) or (IPN24_09595)

194. amidase
   2-hydroxyisobutyramide + H2O => 2-hydroxy-2-methylpropanoate + ammonium  (cytosol)
   Genes: IPN24_11840

195. RXN-17752
   3-oxo-5,6-didehydrosuberyl-CoA semialdehyde => 2-hydroxycyclohepta-1,4,6-triene-1-carboxyl-CoA + H2O  (cytosol)

196. RXN-17753
   carbamoyl phosphate => cyanate + phosphate + H+  (cytosol)

197. leucyl/phenylalanyl-tRNA--protein transferase
   an L-phenylalanyl-[tRNAPhe] + an N-terminal L-lysyl-[protein] => L-phenylalanyl-L-lysyl-[protein] + a tRNAPhe + H+  (cytosol)
   Genes: IPN24_15395

198. RXN-18031
   carbonic acid <=> hydrogencarbonate + H+  (cytosol)

199. RXN-18032
   hydrogencarbonate <=> carbonate + H+  (cytosol)

200. cystathionine beta-lyase
   L-djenkolate + H2O => S-(sulfanylmethyl)-L-cysteine + pyruvate + ammonium  (cytosol)
   Genes: IPN24_02100

201. dihydrofolate reductase
   a folate + NADPH + H+ => a 7,8-dihydrofolate + NADP+  (cytosol)
   Genes: IPN24_05830

202. RXN-18392
   2-dehydro-3-deoxy-D-octonate <=> 3-deoxy-α-D-manno-2-octulosonate  (cytosol)

203. bifunctional DNA-formamidopyrimidine glycosylase/DNA-(apurinic or apyrimidinic site) lyase
   a 7,8-dihydro-8-oxoguanine in DNA + H2O => 7,8-dihydro-8-oxoguanine + a 5'-phospho-[DNA] + a [DNA]-nucleotide-3'-phosphate + 4-oxo-2-pentenal + 2 H+  (cytosol)
   Genes: IPN24_10125

204. 8-oxoguanine deaminase
   H+ + 7,8-dihydro-8-oxoguanine + H2O <=> urate + ammonium  (cytosol)
   Genes: IPN24_05300

205. bifunctional riboflavin kinase/FAD synthetase
   roseoflavin + ATP => roseoflavin 5'-phosphate + ADP + H+  (cytosol)
   Genes: IPN24_02300

206. bifunctional riboflavin kinase/FAD synthetase
   roseoflavin 5'-phosphate + ATP + H+ => roseoflavin adenine dinucleotide + diphosphate  (cytosol)
   Genes: IPN24_02300

207. cob(I)yrinic acid a,c-diamide adenosyltransferase
   2 ATP + 2 cob(II)alamin + a [reduced flavoprotein] => 2 adenosylcobalamin + 2 triphosphate + an [oxidized flavoprotein] + 2 H+  (cytosol)
   Genes: IPN24_00860

208. cob(I)yrinic acid a,c-diamide adenosyltransferase
   2 ATP + 2 cob(II)yrinate a,c-diamide + a [reduced flavoprotein] => 2 adenosyl-cob(III)yrinate a,c-diamide + 2 triphosphate + an [oxidized flavoprotein] + 2 H+  (cytosol)
   Genes: IPN24_00860

209. cob(I)yrinic acid a,c-diamide adenosyltransferase
   2 ATP + 2 cob(II)alamin-[CblC-CblD complex] + a [reduced flavoprotein] + 2 an apo-["base-off/His-on" B12-enzyme] => 2 a holo-["base-off/His-on" B12-enzyme] + 2 triphosphate + an [oxidized flavoprotein] + 2 a [cyanocobalamin reductase CblC] + 2 a [cobalamin trafficking protein CblD]  (cytosol)
   Genes: IPN24_00860

210. cob(I)yrinic acid a,c-diamide adenosyltransferase
   2 ATP + 2 cob(II)alamin-[CblC-CblD complex] + a [reduced flavoprotein] + 2 an apo-methylmalonyl-CoA mutase => 2 triphosphate + 2 adenosylcobalamin-[methylmalonyl-CoA mutase] + an [oxidized flavoprotein] + 2 a [cyanocobalamin reductase CblC] + 2 a [cobalamin trafficking protein CblD]  (cytosol)
   Genes: IPN24_00860

211. cystathionine beta-lyase
   felinine + H2O => 3-methyl-3-sulfanylbutan-1-ol + pyruvate + ammonium  (cytosol)
   Genes: IPN24_02100

212. cystathionine beta-lyase
   S-(1-hydroxyhexan-3-yl)-L-cysteine + H2O => 3-sulfanylhexan-1-ol + pyruvate + ammonium  (cytosol)
   Genes: IPN24_02100

213. cystathionine beta-lyase
   S-(4-hydroxy-3-methylbutan-2-yl)-L-cysteine + H2O => 2-methyl-3-sulfanylbutan-1-ol + pyruvate + ammonium  (cytosol)
   Genes: IPN24_02100

214. cystathionine beta-lyase
   S-(5-hydroxypentan-3-yl)-L-cysteine + H2O => 3-sulfanylpentan-1-ol + pyruvate + ammonium  (cytosol)
   Genes: IPN24_02100

215. cystathionine beta-lyase
   S-(4-hydroxy-2-methylpentan-2-yl)-L-cysteine + H2O => 4-methyl-4-sulfanylpentan-2-ol + ammonium + pyruvate  (cytosol)
   Genes: IPN24_02100

216. cystathionine beta-lyase
   S-(4-oxo-2-methylpentan-2-yl)-L-cysteine + H2O => pyruvate + ammonium + 4-methyl-4-sulfanylpentan-2-one  (cytosol)
   Genes: IPN24_02100

217. cystathionine beta-lyase
   S-benzyl-L-cysteine + H2O => benzyl thiol + pyruvate + ammonium  (cytosol)
   Genes: IPN24_02100

218. cystathionine beta-lyase
   S-ethyl-L-cysteine + H2O => ethanethiol + pyruvate + ammonium  (cytosol)
   Genes: IPN24_02100

219. cystathionine beta-lyase
   S-fenclorimyl-L-cysteine + H2O => 6-chloro-2-phenyl-4-sulfanylpyrimidine + pyruvate + ammonium  (cytosol)
   Genes: IPN24_02100

220. glutathione S-transferase
   2,2-dichloroacetate + H2O => glyoxylate + 2 chloride + 2 H+  (cytosol)
   Genes: (IPN24_13940) or (IPN24_04215) or (IPN24_05930)

221. tRNA lysidine(34) synthetase TilS
   a cytidine34 in tRNAIle2 + L-lysine + ATP => a lysidine34 in tRNAIle2 + AMP + diphosphate + 2 H+  (cytosol)
   Genes: IPN24_09510

222. RXN-19612
   S-(2-chlorocarboxymethyl)-glutathione + H2O => H+ + chloride + glyoxylate + glutathione  (cytosol)

223. D-tyrosyl-tRNA(Tyr) deacylase
   a glycyl-[tRNAAla] + H2O => glycine + a tRNAAla + H+  (cytosol)
   Genes: IPN24_00700

224. D-tyrosyl-tRNA(Tyr) deacylase
   a D-tyrosyl-[tRNATyr] + H2O => D-tyrosine + a tRNATyr + H+  (cytosol)
   Genes: IPN24_00700

225. D-tyrosyl-tRNA(Tyr) deacylase
   a D-aspartyl-[tRNAasp] + H2O => D-aspartate + tRNAasp + H+  (cytosol)
   Genes: IPN24_00700

226. D-tyrosyl-tRNA(Tyr) deacylase
   a D-tryptophanyl-[tRNATrp] + H2O => H+ + D-tryptophan + a tRNATrp  (cytosol)
   Genes: IPN24_00700

227. apolipoprotein N-acyltransferase
   an (S-diacyl-sn-glyceryl)-L-cysteinyl-[apolipoprotein] + a phosphatidylethanolamine => an N-acyl-(S-diacyl-sn-glyceryl)-L-cysteinyl-[lipoprotein] + a 1-lysophosphatidylethanolamine + H+  (cytosol)
   Genes: IPN24_19520

228. acetyl-CoA C-acyltransferase
   a 3-oxoacyl-CoA + CoA => an acyl-CoA + acetyl-CoA  (cytosol)
   Genes: IPN24_19440

229. anaerobic sulfatase maturase
   S-adenosyl-L-methionine + a [sulfatase]-L-cysteine + H2O => a [sulfatase]-3-oxo-L-alanine + 5'-deoxyadenosine + L-methionine + hydrogen sulfide + H+  (cytosol)
   Genes: IPN24_11485

230. RXN-20459
   S-adenosyl-L-methionine <=> (R)-S-adenosyl-L-methionine  (cytosol)

231. phosphatidate cytidylyltransferase
   CTP + a 1-acyl-2-arachidonoyl-sn-glycerol 3-phosphate + H+ => a CDP-1-acyl-2-arachidonoyl-glycerol + diphosphate  (cytosol)
   Genes: IPN24_14940

232. glycerophosphodiester phosphodiesterase
   an sn-glycero-3-phospho-N-(acyl)ethanolamine + H2O => an N-acylethanolamine + sn-glycerol 3-phosphate + H+  (cytosol)
   Genes: (IPN24_16895) or (IPN24_08535)

233. arylesterase
   4-nitrophenyl butanoate + H2O => 4-nitrophenol + butanoate + 2 H+  (cytosol)
   Genes: IPN24_18570

234. arylesterase
   4-nitrophenyl palmitate + H2O => 4-nitrophenol + palmitate + 2 H+  (cytosol)
   Genes: IPN24_18570

235. arylesterase
   phenyl acetate + H2O => phenol + acetate + H+  (cytosol)
   Genes: IPN24_18570

236. NADPH-dependent 2,4-dienoyl-CoA reductase
   a (2E,4E)-2,4-dienoyl-CoA + NADPH + H+ => a (2E)-2-enoyl-CoA + NADP+  (cytosol)
   Genes: IPN24_05545

237. NADPH-dependent 2,4-dienoyl-CoA reductase
   a (2E,4Z)-2,4-dienoyl-CoA + NADPH + H+ => a (2E)-2-enoyl-CoA + NADP+  (cytosol)
   Genes: IPN24_05545

238. arsenite methyltransferase
   3 S-adenosyl-L-methionine + arsenic triglutathione + 3 a reduced thioredoxin => 3 S-adenosyl-L-homocysteine + trimethylarsane + 3 glutathione + 3 an oxidized thioredoxin + 3 H+  (cytosol)
   Genes: IPN24_11470

239. RXN-22327
   trimethylarsane + hydrogen peroxide => trimethylarsine oxide + H2O  (cytosol)

240. sodium-translocating pyrophosphatase
   diphosphate [cytosol] + H2O [cytosol] + Na+ [cytosol] => 2 phosphate [cytosol] + H+ [cytosol] + Na+ [extracellular]
   Genes: (IPN24_17885) or (IPN24_05670)

241. Cys-tRNA(Pro) deacylase
   an L-cysteinyl-[tRNAPro] + H2O => a tRNAPro + L-cysteine + H+  (cytosol)
   Genes: IPN24_16790

242. IscS subfamily cysteine desulfurase
   L-cysteine + a carboxy-adenylated-[ThiS sulfur-carrier protein] + a reduced two electron carrier => L-alanine + a thiocarboxylated-[ThiS sulfur-carrier protein] + AMP + an oxidized electron carrier + 2 H+  (cytosol)
   Genes: IPN24_09340

243. RXN-21230
   a 6,7-dihydropteridine => a 7,8-dihydropteridine  (cytosol)

244. ribonucleoside triphosphate reductase
   ATP + a reduced thioredoxin => dATP + an oxidized thioredoxin + H2O  (cytosol)
   Genes: IPN24_20290

245. ribonucleoside triphosphate reductase
   GTP + a reduced thioredoxin => dGTP + an oxidized thioredoxin + H2O  (cytosol)
   Genes: IPN24_20290

246. ribonucleoside triphosphate reductase
   CTP + a reduced thioredoxin => dCTP + an oxidized thioredoxin + H2O  (cytosol)
   Genes: IPN24_20290

247. bifunctional DNA-formamidopyrimidine glycosylase/DNA-(apurinic or apyrimidinic site) lyase
   a purine base lesion in DNA + H2O => a [DNA]-nucleotide-3'-phosphate + a 5'-phospho-[DNA] + 4-oxo-2-pentenal + a modified nucleobase  (cytosol)
   Genes: IPN24_10125

248. beta-N-acetylhexosaminidase
   N-acetyl-β-D-glucosaminyl-(1 → 4)-N-acetyl-β-D-muramate + H2O => N-acetyl-β-D-glucosamine + N-acetyl-D-muramate  (cytosol)
   Genes: IPN24_01990

249. molybdenum cofactor guanylyltransferase
   MoO2-molybdopterin cofactor + molybdopterin + 2 GTP + 3 H+ => bis(guanylyl molybdopterin) cofactor + 2 diphosphate + H2O  (cytosol)
   Genes: IPN24_04460

250. acetoacetyl-CoA reductase
   3-oxopropanoyl-CoA + NADPH + H+ => 3-hydroxypropanoyl-CoA + NADP+  (cytosol)
   Genes: IPN24_05120

251. RXN-22285
   hydrogen selenide <=> selenide + 2 H+  (cytosol)

252. RXN-22287
   hydrosulfide <=> S2- + H+  (cytosol)

253. RXN-22316
   arsenite <=> arsenite2- + H+  (cytosol)

254. RXN-22317
   arsenite2- <=> arsenite3- + H+  (cytosol)

255. arsenite methyltransferase
   S-adenosyl-L-methionine + arsenic triglutathione + a reduced thioredoxin + 2 H2O => S-adenosyl-L-homocysteine + methylarsonous acid + H+ + an oxidized thioredoxin + 3 glutathione  (cytosol)
   Genes: IPN24_11470

256. RXN-22318
   methylarsonous acid <=> methylarsonite + 2 H+  (cytosol)

257. RXN-22348
   methylarsonic acid <=> methylarsonate + H+  (cytosol)

258. RXN-22349
   dimethylarsinic acid <=> cacodylate + H+  (cytosol)

259. arsenite methyltransferase
   S-adenosyl-L-methionine + roxarsone (III)-glutathione complex + H2O + a reduced thioredoxin => S-adenosyl-L-homocysteine + 2 glutathione + methylroxarsone (III) + an oxidized thioredoxin  (cytosol)
   Genes: IPN24_11470

260. RXN-22360
   2 methylroxarsone (III) + dioxygen => 2 methylroxarsone (V) + 2 H+  (cytosol)

261. arsenite methyltransferase
   S-adenosyl-L-methionine + HAPA (III)-glutathione complex + H2O + a reduced thioredoxin => S-adenosyl-L-homocysteine + (3-amino-4-hydroxyphenyl)(methyl)arsinous acid + 2 glutathione + an oxidized thioredoxin + H+  (cytosol)
   Genes: IPN24_11470

262. RXN-22361
   2 (3-amino-4-hydroxyphenyl)(methyl)arsinous acid + dioxygen => 2 (3-amino-4-hydroxyphenyl)(methyl)arsinate + 2 H+  (cytosol)

263. RXN-22388
   dihydrogen phosphate <=> phosphate + H+  (cytosol)

264. exo-alpha-sialidase
   3'-sialyllactose + H2O => lactose + N-acetylneuraminate  (cytosol)
   Genes: (IPN24_16340) or (IPN24_02755)

265. putative lipopolysaccharide heptosyltransferase III
   ADP-L-glycero-β-D-manno-heptose + an α-Hep-(1→3)-4-O-phospho-α-Hep-(1→5)-[α-Kdo-(2→4)]-α-Kdo-(2→6)-[lipid A] => an α-Hep-(1→7)-α-Hep-(1→3)-4-O-phospho-α-Hep-(1→5)-[α-Kdo-(2→4)]-α-Kdo-(2→6)-[lipid A] + ADP + H+  (cytosol)
   Genes: IPN24_19920

266. beta-N-acetylhexosaminidase
   a peptidoglycan + H2O => a peptidoglycan with N-acetyl-β-D-glucosamine at the reducing end + a peptidoglycan with N-acetylmuramoyl-pentapeptide at the non-reducing end  (cytosol)
   Genes: (IPN24_02575) or (IPN24_01990)

267. RXN-22604
   (R)-lactate + H+ <=> (R)-lactic acid  (cytosol)

268. LacR
   (R)-lactic acid <=> (S)-lactic acid  (cytosol)

269. UDP-N-acetylmuramoyl-tripeptide--D-alanyl-D- alanine ligase
   UDP-N-acetyl-α-D-muramoyl-L-alanyl-γ-D-glutamyl-meso-2,6-diaminopimelate + D-alanyl-D-lactate + ATP => UDP-N-acetyl-α-D-muramoyl-L-alanyl-γ-D-glutamyl-meso-2,6-diaminopimeloyl-D-alanyl-D-lactate + ADP + phosphate + H+  (cytosol)
   Genes: IPN24_16245

270. phospho-N-acetylmuramoyl-pentapeptide- transferase
   UDP-N-acetyl-α-D-muramoyl-L-alanyl-γ-D-glutamyl-meso-2,6-diaminopimeloyl-D-alanyl-D-lactate + di-trans,octa-cis-undecaprenyl phosphate => Und-PP-Mur2Ac-L-Ala-γ-D-Glu-DAP-D-Ala-D-Lac + UMP  (cytosol)
   Genes: IPN24_16250

271. beta-N-acetylhexosaminidase
   a peptidoglycan (L. plantarum) + H2O => a peptidoglycan with N-acetyl-β-D-glucosamine at the reducing end (L. plantarum) + a peptidoglycan with N-acetylmuramoyl-pentadepsipeptide at the non-reducing end (L. plantarum)  (cytosol)
   Genes: IPN24_01990

272. 1,6-anhydro-N-acetylmuramyl-L-alanine amidase AmpD
   β-D-GlcNAc-(1→4)-Mur2Ac(oyl-L-Ala-γ-D-Glu-DAP-D-Ala-D-Lac)-PP-Und + H2O => ditrans,octacis-undecaprenyldiphospho-N-acetyl-(N-acetylglucosaminyl)muramate + L-alanyl-γ-D-glutamyl-meso-2,6-diaminopimeloyl-D-alanyl-D-lactate + H+  (cytosol)
   Genes: IPN24_15445

273. phosphoglycerate dehydrogenase
   benzyl alcohol + NADP+ <=> benzaldehyde + NADPH + H+  (cytosol)
   Genes: IPN24_02655

274. dihydrofolate reductase
   folate + NADPH + H+ => 7,8-dihydrofolate monoglutamate + NADP+  (cytosol)
   Genes: IPN24_05830

275. dihydrofolate reductase
   7,8-dihydrofolate monoglutamate + NADPH + H+ => 5,6,7,8-tetrahydrofolate + NADP+  (cytosol)
   Genes: IPN24_05830

276. ribulose-phosphate 3-epimerase
   D-erythrose 4-phosphate <=> D-threose 4-phosphate  (cytosol)
   Genes: IPN24_19080

277. 2-dehydropantoate 2-reductase
   2-dehydropantoate + NADH + H+ => (S)-pantoate + NAD+  (cytosol)
   Genes: IPN24_19650

278. HAD family hydrolase
   an (R)-2-halocarboxylate + H2O => a (2R)-2-hydroxyfatty acid + a halide anion + H+  (cytosol)
   Genes: (IPN24_04690) or (IPN24_02060) or (IPN24_13480)

279. HAD family hydrolase
   an (R)-2-halocarboxylate + H2O => an (S)-2-hydroxycarboxylate + a halide anion + H+  (cytosol)
   Genes: (IPN24_04690) or (IPN24_02060) or (IPN24_13480)

280. 4a-hydroxytetrahydrobiopterin dehydratase
   4a-hydroxy-L-erythro-5,6,7,8-tetrahydrobiopterin => (6R)-L-erythro-6,7-dihydrobiopterin + H2O  (cytosol)
   Genes: IPN24_01200

281. RXN-21000
   (6R)-L-erythro-6,7-dihydrobiopterin => L-erythro-7,8-dihydrobiopterin  (cytosol)

282. hydroxyacylglutathione hydrolase
   S-(2-hydroxyacyl)glutathione + H2O => glutathione + a 2-hydroxy carboxylate + H+  (cytosol)
   Genes: IPN24_19470

283. histidinol dehydrogenase
   histidinol + 2 NAD+ + H2O => L-histidine + 2 NADH + 3 H+  (cytosol)
   Genes: IPN24_12780

284. L-histidine N(alpha)-methyltransferase
   S-adenosyl-L-methionine + L-histidine => Nα-methyl-L-histidine + S-adenosyl-L-homocysteine + H+  (cytosol)
   Genes: IPN24_06080

285. L-histidine N(alpha)-methyltransferase
   S-adenosyl-L-methionine + Nα-methyl-L-histidine => Nα,Nα-dimethyl-L-histidine + S-adenosyl-L-homocysteine + H+  (cytosol)
   Genes: IPN24_06080

286. L-histidine N(alpha)-methyltransferase
   S-adenosyl-L-methionine + Nα,Nα-dimethyl-L-histidine => hercynine + S-adenosyl-L-homocysteine + H+  (cytosol)
   Genes: IPN24_06080

287. RXN-8315
   H+ + sulfite <=> hydrogensulfite  (cytosol)

288. tartrate dehydrogenase
   meso-tartrate + NAD+ <=> H+ + 2-hydroxy-3-oxosuccinate + NADH  (cytosol)
   Genes: IPN24_09545

289. tartrate dehydrogenase
   NAD+ + L-tartrate <=> 2-hydroxy-3-oxosuccinate + H+ + NADH  (cytosol)
   Genes: IPN24_09545

290. peptide-methionine (S)-S-oxide reductase MsrA
   a protein-L-methionine-(S)-S-oxide + a reduced thioredoxin => a [protein]-L-methionine + an oxidized thioredoxin + H2O  (cytosol)
   Genes: (IPN24_12180) or (IPN24_01320)

291. rxn02746
   3-hydroxy-cis,cis-muconate <=> 2-maleylacetate  (cytosol)

292. chaperonin GroEL
   an unfolded protein + ATP + H2O => a protein + ADP + phosphate + H+  (cytosol)
   Genes: IPN24_08840

293. endopeptidase La
   a protein + H2O => 2 a peptide + 2 H+  (cytosol)
   Genes: IPN24_15155

294. ATP-dependent Clp protease ATP-binding subunit ClpA
   a protein + ATP + 2 H2O => 2 a peptide + ADP + phosphate + 3 H+  (cytosol)
   Genes: (IPN24_15165) or (IPN24_15160) or (IPN24_13020)

295. HyaD/HybD family hydrogenase maturation endopeptidase
   H2O + a protein => 2 a peptide + 2 H+  (cytosol)
   Genes: IPN24_05480

296. arginyltransferase
   an L-arginyl-[tRNAArg] + a protein => a tRNAArg + an N-terminal arginyl-[protein]  (cytosol)
   Genes: IPN24_15390

297. leucyl/phenylalanyl-tRNA--protein transferase
   an L-phenylalanyl-[tRNAPhe] + an N-terminal arginyl-[protein] => L-phenylalanyl-L-arginyl-[protein] + a tRNAPhe + H+  (cytosol)
   Genes: IPN24_15395

298. ATP-dependent protease subunit HslV
   a protein + ATP + H2O => 2 a peptide + ADP + phosphate  (cytosol)
   Genes: IPN24_12515

299. ATP-dependent zinc metalloprotease FtsH
   a protein + 2 H2O + ATP => 2 a peptide + ADP + phosphate + 3 H+  (cytosol)
   Genes: IPN24_04515

300. metalloprotease PmbA
   a protein + H2O => 2 a peptide + 2 H+  (cytosol)
   Genes: (IPN24_18960) or (IPN24_14480)

301. tRNA adenosine(34) deaminase TadA
   H+ + an adenosine34 in [tRNAArg2] + H2O => an inosine34 in [tRNAArg2] + ammonium  (cytosol)
   Genes: IPN24_14995

302. 50S ribosomal protein L3 N(5)-glutamine methyltransferase
   S-adenosyl-L-methionine + a [ribosomal protein L3]-L-glutamine => a [ribosomal protein L3]-N5-methyl-L-glutamine + S-adenosyl-L-homocysteine + H+  (cytosol)
   Genes: IPN24_03005

303. RdgB/HAM1 family non-canonical purine NTP pyrophosphatase
   dITP + H2O => H+ + dIMP + diphosphate  (cytosol)
   Genes: IPN24_11830

304. RdgB/HAM1 family non-canonical purine NTP pyrophosphatase
   XTP + H2O => H+ + XMP + diphosphate  (cytosol)
   Genes: IPN24_11830

305. tRNA 2-selenouridine(34) synthase MnmH
   a 5-[(methylamino)methyl]-2-thiouridine34 in tRNA + selenophosphate + geranyl diphosphate + H2O => (2E)-3,7-dimethylocta-2,6-diene-1-thiol + a 5-methylaminomethyl-2-selenouridine34 in tRNA + diphosphate + phosphate  (cytosol)
   Genes: IPN24_18565

306. uracil-DNA glycosylase
   a uracil in DNA + H2O => a DNA containing an apurinic/apyrimidinic site + uracil  (cytosol)
   Genes: (IPN24_18505) or (IPN24_03910)

307. endonuclease III
   a DNA containing an apurinic/apyrimidinic site => a DNA with 3'-terminal unsaturated sugar + a 5'-phospho-[DNA] + H+  (cytosol)
   Genes: (IPN24_10125) or (IPN24_17955)

308. excinuclease ABC subunit UvrA
   DNA with lesion + H2O => DNA without lesion  (cytosol)
   Genes: (IPN24_14600) or (IPN24_17055) or (IPN24_03905)

309. A/G-specific adenine glycosylase
   DNA with adenine:7,8-dihydro-8-oxoguanine mismatch + H2O => a DNA containing an apurinic/apyrimidinic site + adenine  (cytosol)
   Genes: IPN24_11000

310. RXN-15139
   adenine + 2 hydroxyl radical => isoguanine + H2O  (cytosol)

311. hydroxypyruvate reductase (NADP+)
   H+ + hydroxypyruvate + NADPH => D-glycerate + NADP+  (cytosol)
   Genes: IPN24_06390

312. helicase
   H2O + a supercoiled duplex DNA + ATP => ADP + phosphate + 2 a single stranded DNA  (cytosol)
   Genes: (IPN24_02295) or (IPN24_09065) or (IPN24_17940) or (IPN24_00185) or (IPN24_12605) or (IPN24_11295) or (IPN24_00755) or (IPN24_08735)

313. NAD(+) diphosphatase
   NADH + H2O => AMP + reduced β-nicotinamide D-ribonucleotide + 2 H+  (cytosol)
   Genes: IPN24_09100

314. alpha-xylosidase
   H2O + a (1→4)-β-D-xylan => α-D-xylopyranose  (cytosol)
   Genes: IPN24_20130

315. tRNA (N6-isopentenyl adenosine(37)-C2)-methylthiotransferase MiaB
   2 S-adenosyl-L-methionine + N6-(3-methylbut-2-en-1-yl)-adenosine37 in tRNA + a sulfurated + a reduced two electron carrier => 2-(methylsulfanyl)-N6-prenyladenosine37 in tRNA + S-adenosyl-L-homocysteine + an unsulfurated + 5'-deoxyadenosine + L-methionine + an oxidized electron carrier + 2 H+  (cytosol)
   Genes: (IPN24_19555) or (IPN24_01870)

316. hydroxyphenylacetyl-CoA thioesterase PaaI
   3,4-dihydroxyphenylacetyl-CoA + H2O => (3,4-dihydroxyphenyl)acetate + CoA + H+  (cytosol)
   Genes: IPN24_15685

317. recombinase RecA
   a DNA segment <=> a DNA segment in reverse orientation  (cytosol)
   Genes: IPN24_00395

318. alkene reductase
   N-ethylmaleimide + NADPH + H+ => N-ethylsuccinimide + NADP+  (cytosol)
   Genes: IPN24_09225

319. putative lipopolysaccharide heptosyltransferase III
   ADP-L-glycero-β-D-manno-heptose + glucosyl-(heptosyl)2-Kdo2-lipid A-phosphate => glucosyl-(heptosyl)3-Kdo2-lipid A-phosphate (E. coli) + ADP + H+  (cytosol)
   Genes: IPN24_19920

320. transposase
   an insertion sequence element IS30 <=> an insertion sequence IS30 with integrated transposon  (cytosol)
   Genes: (IPN24_15380) or (IPN24_09915) or (IPN24_19015) or (IPN24_05580)

321. lytic murein transglycosylase B
   a nascent peptidoglycan dimer (generic) => a lipid II + a β-D-GlcNAc-(1→4)-N-acetyl-1,6-anhydromuramyl-pentapeptide  (cytosol)
   Genes: (IPN24_14360) or (IPN24_15240) or (IPN24_13710) or (IPN24_09595)

322. 1,6-anhydro-N-acetylmuramyl-L-alanine amidase AmpD
   a lipid II + H2O => ditrans,octacis-undecaprenyldiphospho-N-acetyl-(N-acetylglucosaminyl)muramate + a peptidoglycan pentapeptide  (cytosol)
   Genes: IPN24_15445

323. heavy metal translocating P-type ATPase
   Zn2+ [cytosol] + ATP [cytosol] + H2O [cytosol] => Zn2+ [extracellular] + ADP [cytosol] + phosphate [cytosol] + H+ [cytosol]
   Genes: IPN24_04845

324. NADH-quinone oxidoreductase subunit B
   ubiquinone-6 + NADH + H+ => ubiquinol-6 + NAD+  (cytosol)
   Genes: (IPN24_00975) or (IPN24_00985) or (IPN24_00995) or (IPN24_00970) or (IPN24_00990) or (IPN24_01005) or (IPN24_04110) or (IPN24_00955) or (IPN24_00980) or (IPN24_04065) or (IPN24_00960) or (IPN24_04075) or (IPN24_01010)

325. diguanylate cyclase
   2 GTP => cyclic di-3',5'-guanylate + 2 diphosphate  (cytosol)
   Genes: (IPN24_02625) or (IPN24_01110) or (IPN24_08455) or (IPN24_02590) or (IPN24_02635) or (IPN24_00715)

326. FMN-dependent NADH-azoreductase
   2 H+ + methyl red + 2 NADH => anthranilate + N,N-dimethyl-1,4-phenylenediamine + 2 NAD+  (cytosol)
   Genes: IPN24_07750

327. ribosome small subunit-dependent GTPase A
   GTP + H2O => H+ + GDP + phosphate  (cytosol)
   Genes: (IPN24_01955) or (IPN24_10585) or (IPN24_17900) or (IPN24_01195) or (IPN24_09445) or (IPN24_01975) or (IPN24_09435)

328. RNA pyrophosphohydrolase
   a 5' triphospho-[mRNA] + H2O => a 5'-phospho-[mRNA] + diphosphate + H+  (cytosol)
   Genes: IPN24_17815

329. phosphatidate cytidylyltransferase
   CTP + a 2,3,4-saturated 1,2-diacyl-sn-glycerol 3-phosphate + H+ => diphosphate + a CDP-2,3,4-saturated-diacylglycerol  (cytosol)
   Genes: IPN24_14940

330. 30S ribosomal protein S12 methylthiotransferase RimO
   2 S-adenosyl-L-methionine + a [ribosomal protein S12] L-aspartate89 + a sulfurated + a reduced two electron carrier => a [ribosomal protein S12]-3-methylsulfanyl-L-aspartate89 + S-adenosyl-L-homocysteine + an unsulfurated + L-methionine + 5'-deoxyadenosine + an oxidized electron carrier + 2 H+  (cytosol)
   Genes: IPN24_05135

331. RdgB/HAM1 family non-canonical purine NTP pyrophosphatase
   ITP + H2O => IMP + diphosphate + H+  (cytosol)
   Genes: IPN24_11830

332. 16S rRNA (guanine(966)-N(2))-methyltransferase RsmD
   S-adenosyl-L-methionine + a guanine966 in 16S rRNA => S-adenosyl-L-homocysteine + an N2-methylguanine966 in 16S rRNA + H+  (cytosol)
   Genes: IPN24_10145

333. ribonuclease G
   RNase G degradation substrate mRNA + H2O => 2 an mRNA fragment  (cytosol)
   Genes: IPN24_06865

334. 23S rRNA (adenine(2030)-N(6))-methyltransferase RlmJ
   S-adenosyl-L-methionine + adenine2030 in 23S rRNA => an N6-methyladenine2030 in 23S rRNA + S-adenosyl-L-homocysteine + H+  (cytosol)
   Genes: IPN24_15780

335. UDP-N-acetylmuramate:L-alanyl-gamma-D-glutamyl- meso-diaminopimelate ligase
   UDP-N-acetyl-α-D-muramate + L-alanyl-γ-D-glutamyl-meso-2,6-diaminopimeloyl-D-alanine + ATP => UDP-N-acetylmuramoyl-L-alanyl-γ-D-glutamyl-meso-2,6-diaminopimeloyl-D-alanine + ADP + phosphate + H+  (cytosol)
   Genes: IPN24_07105

336. ribonuclease R
   RNase R degradation substrate RNA + H2O => a nucleoside 5'-monophosphate + a diribonucleotide  (cytosol)
   Genes: IPN24_09385

337. NAD-dependent deacylase
   a [protein]-N6-acetyl-L-lysine + NAD+ + H2O => a [protein]-L-lysine + 2''-O-acetyl-ADP-ribose + nicotinamide  (cytosol)
   Genes: IPN24_07715

338. RXN-19921
   2''-O-acetyl-ADP-ribose <=> 3''-O-acetyl-ADP-ribose  (cytosol)

339. RXN0-7080
   CTP + 2 hydroxyl radical => 5-hydroxy-CTP + H2O  (cytosol)

340. ATP-dependent helicase
   a DNA:RNA duplex + ATP + H2O => a single stranded DNA + a ribonucleic acid + ADP + phosphate  (cytosol)
   Genes: (IPN24_00190) or (IPN24_02660)

341. DNA-directed RNA polymerase subunit omega
   a nucleoside triphosphate + a ribonucleic acid => diphosphate + a ribonucleic acid  (cytosol)
   Genes: (IPN24_08525) or (IPN24_04750) or (IPN24_17295) or (IPN24_17290) or (IPN24_17455)

342. ribonuclease PH
   a ribonucleic acid + phosphate <=> a ribonucleic acid + a nucleoside diphosphate  (cytosol)
   Genes: IPN24_11825

343. polyribonucleotide nucleotidyltransferase
   a single-stranded RNA + phosphate <=> a single-stranded RNA + a nucleoside diphosphate  (cytosol)
   Genes: IPN24_03980

344. elongation factor P maturation arginine rhamnosyltransferase EarP
   dTDP-β-L-rhamnose + an [elongation factor P]-L-arginine => an [elongation factor P]-N-(β-L-rhamnosyl)-L-arginine + dTDP + H+  (cytosol)
   Genes: IPN24_05320

345. exo-alpha-sialidase
   6'-sialyllactose + H2O => lactose + N-acetylneuraminate  (cytosol)
   Genes: (IPN24_16340) or (IPN24_02755)

346. cystathionine beta-lyase
   an S-alkyl-L-cysteine + H2O => an alkyl-thiol + pyruvate + ammonium  (cytosol)
   Genes: IPN24_02100

347. protein transport by the Sec translocon
   an unfolded protein [cytosol] + H+ [extracellular] + ATP [cytosol] + H2O [cytosol] => H+ [cytosol] + an unfolded protein [extracellular] + ADP [cytosol] + phosphate [cytosol]
   Genes: IPN24_05905

348. type IV secretion system protein TraC
   a type IV effector protein [cytosol] + ATP [cytosol] + H2O [cytosol] => a type IV effector protein [extracellular] + ADP [cytosol] + phosphate [cytosol] + H+ [cytosol]
   Genes: IPN24_13750

349. multifunctional CCA addition/repair protein
   a tRNA precursor + 2 CTP + ATP => a tRNA containing a 3' CCA end + 3 diphosphate  (cytosol)
   Genes: IPN24_07920

350. tRNA (guanosine(46)-N7)-methyltransferase TrmB
   S-adenosyl-L-methionine + a guanine46 in tRNA => an N7-methylguanine46 in tRNA + S-adenosyl-L-homocysteine  (cytosol)
   Genes: IPN24_19170

351. RluA family pseudouridine synthase
   a uridine38-40 in tRNA => a pseudouridine38-40 in tRNA  (cytosol)
   Genes: (IPN24_13195) or (IPN24_14585)

352. indolepyruvate ferredoxin oxidoreductase
   (indol-3-yl)pyruvate + CoA + 2 an oxidized ferredoxin [iron-sulfur] cluster => (indol-3 yl)acetyl-CoA + CO2 + 2 a reduced ferredoxin [iron-sulfur] cluster + H+  (cytosol)
   Genes: IPN24_14855

353. tRNA 2-thiocytidine(32) synthetase TtcA
   an [L-cysteine desulfurase]-S-sulfanyl-L-cysteine + a cytosine32 in tRNA + ATP + 2 a reduced ferredoxin [iron-sulfur] cluster + H+ => an [L-cysteine desulfurase]-L-cysteine + a 2-thiocytosine32 in tRNA + AMP + diphosphate + 2 an oxidized ferredoxin [iron-sulfur] cluster  (cytosol)
   Genes: IPN24_01800

354. 2-oxoacid:ferredoxin oxidoreductase subunit beta
   a 2-oxo carboxylate + CoA + 2 an oxidized ferredoxin [iron-sulfur] cluster => an acyl-CoA + CO2 + 2 a reduced ferredoxin [iron-sulfur] cluster + H+  (cytosol)
   Genes: IPN24_15620

355. exodeoxyribonuclease III
   a [DNA]-3'-hydroxyl + H2O => a [DNA]-3'-hydroxyl + a 2'-deoxyribonucleoside 5'-monophosphate  (cytosol)
   Genes: (IPN24_10780) or (IPN24_19760)

356. dephosphorylation of isocitrate dehydrogenase enzyme
   a phosphorylated isocitrate dehydrogenase + H2O => an isocitrate dehydrogenase + phosphate  (cytosol)
   Genes: IPN24_01330

357. bifunctional isocitrate dehydrogenase kinase/phosphatase
   an isocitrate dehydrogenase + ATP <=> a phosphorylated isocitrate dehydrogenase + ADP  (cytosol)
   Genes: IPN24_01330

358. bifunctional [glutamate--ammonia ligase]-adenylyl-L-tyrosine phosphorylase/[glutamate--ammonia-ligase] adenylyltransferase
   a [glutamine-synthetase]-L-tyrosine + ATP => diphosphate + a [glutamine synthetase]-O4-(5'-adenylyl)-L-tyrosine  (cytosol)
   Genes: IPN24_14430

359. bifunctional [glutamate--ammonia ligase]-adenylyl-L-tyrosine phosphorylase/[glutamate--ammonia-ligase] adenylyltransferase
   a [glutamine synthetase]-O4-(5'-adenylyl)-L-tyrosine + phosphate => a [glutamine-synthetase]-L-tyrosine + ADP  (cytosol)
   Genes: IPN24_14430

360. alpha-glucosidase
   a (1→4)-α-D-glucan + H2O => a (1→4)-α-D-glucan + D-glucopyranose  (cytosol)
   Genes: IPN24_19250

361. 1,4-alpha-glucan branching protein GlgB
   a (1→4)-α-D-glucan => starch  (cytosol)
   Genes: IPN24_01155

362. nitrate reductase subunit alpha
   a menaquinol [cytosol] + nitrate [extracellular] => a menaquinone [cytosol] + nitrite [extracellular] + H2O [extracellular]
   Genes: (IPN24_17790) or (IPN24_17785) or (IPN24_17800)

363. NADH-quinone oxidoreductase subunit B
   a menaquinone + NADH + H+ => a menaquinol + NAD+  (cytosol)
   Genes: (IPN24_00975) or (IPN24_00985) or (IPN24_00995) or (IPN24_00970) or (IPN24_00990) or (IPN24_01005) or (IPN24_04110) or (IPN24_00955) or (IPN24_00980) or (IPN24_04065) or (IPN24_00960) or (IPN24_04075) or (IPN24_01010)

364. NADH:ubiquinone reductase (Na(+)-transporting) subunit F
   H+ [cytosol] + Na+ [cytosol] + a menaquinone [cytosol] + NADH [cytosol] => Na+ [extracellular] + a menaquinol [cytosol] + NAD+ [cytosol]
   Genes: (IPN24_20410) or (IPN24_20420) or (IPN24_20415) or (IPN24_20430)

365. quinone-dependent dihydroorotate dehydrogenase
   (S)-dihydroorotate + a menaquinone => orotate + a menaquinol  (cytosol)
   Genes: IPN24_09590

366. NADH-quinone oxidoreductase subunit B
   NADH + a menaquinone + H+ => a menaquinol + NAD+  (cytosol)
   Genes: (IPN24_00975) or (IPN24_00985) or (IPN24_00995) or (IPN24_00970) or (IPN24_00990) or (IPN24_01005) or (IPN24_04110) or (IPN24_00955) or (IPN24_00980) or (IPN24_04065) or (IPN24_00960) or (IPN24_04075) or (IPN24_01010)

367. lytic murein transglycosylase B
   a mature peptidoglycan (meso-DAP containing) => a mature peptidoglycan (meso-DAP containing) + GlcNAc-1,6-anhMurNAc-L-Ala-γ-D-Glu-DAP-D-Ala  (cytosol)
   Genes: (IPN24_14360) or (IPN24_15240) or (IPN24_09595)

368. beta-N-acetylhexosaminidase
   chitin + H2O => chitin + N-Acetyl-D-glucosamine  (cytosol)
   Genes: IPN24_01990

369. polyphosphate kinase 2
   GDP + long chain polyphosphate => GTP + long chain polyphosphate  (cytosol)
   Genes: (IPN24_18080) or (IPN24_01390) or (IPN24_04280)

370. nitrate reductase subunit alpha
   a ubiquinol [cytosol] + nitrate [extracellular] => a ubiquinone [cytosol] + nitrite [extracellular] + H2O [extracellular]
   Genes: (IPN24_17790) or (IPN24_17785) or (IPN24_17800)

371. dihydroorotate dehydrogenase
   a ubiquinone + (S)-dihydroorotate => a ubiquinol + orotate  (cytosol)
   Genes: IPN24_09590

372. electron transfer flavoprotein-ubiquinone oxidoreductase
   a ubiquinone + a reduced electron-transfer flavoprotein => a ubiquinol + an oxidized electron-transfer flavoprotein + H+  (cytosol)
   Genes: IPN24_02645

373. NADH:ubiquinone reductase (Na(+)-transporting) subunit F
   2 Na+ [cytosol] + a ubiquinone [cytosol] + NADH [cytosol] + H+ [cytosol] => 2 Na+ [extracellular] + a ubiquinol [cytosol] + NAD+ [cytosol]
   Genes: (IPN24_20410) or (IPN24_20425) or (IPN24_20415) or (IPN24_20430) or (IPN24_20420) or (IPN24_20435)